Glyoxylate Metabolism in an organism or community that the file does not name
Subsystem of E. coli iJR904 (bioasp/meneco-pp), a genome-scale metabolic model of an organism or community that the file does not name. It holds 3 reactions.
The model file names no subsystems; reactions are grouped by the subsystem or pathway that their identifiers have in BiGG, VMH, KEGG or MetaCyc, so a group may be only a fragment of its pathway.

- 2 Glyoxylate + H+ -> CO2 + 2-Hydroxy-3-oxopropanoate in the cytosol. Glyoxalate carboligase (EC 4.1.1.47), no gene assigned.
- ATP C10H12N5O13P3 + (R)-Glycerate -> ADP C10H12N5O10P2 + H+ + 3-Phospho-D-glycerate in the cytosol. Glycerate kinase (EC 2.7.1.31), no gene assigned.
- Glyoxylate + H+ + Nicotinamide adenine dinucleotide - reduced -> Nicotinamide adenine dinucleotide + Glycolate C2H3O3 in the cytosol. Glycolate dehydrogenase (NAD) (EC 1.1.1.26, 1.1.1.29, 1.1.1.79), no gene assigned.